One subsystem of 888727.210 (emmamglass/PATHGENN), a genome-scale metabolic model of Eubacterium sulci ATCC 35585: 6 reactions and 4 genes.
The model file names no subsystems; reactions are grouped by the subsystem or pathway that their identifiers have in BiGG, VMH, KEGG or MetaCyc, so a group may be only a fragment of its pathway.
Gene identifiers with a prefix, such as cdrk:B9W14_17285, appear to be sequence matches in KEGG and can belong to other species.

- Ethyne + H2O + ATP + H+ + Reducedferredoxin ⇌ Ethylene + ADP + Phosphate + Oxidizedferredoxin in the cytosol. Reduced Ferredoxin:Acetylene Oxidoreductase (Atp-Hydrolysing) (EC 1.18.6.1), encoded by cdrk:B9W14_17285 or mbn:Mboo_2083.
- cis-1,3-Dichloropropene + H2O ⇌ cis-3-Chloro-2-propene-1-ol + H+ + Cl- in the cytosol. cis-1,3-Dichloropropene chlorohydrolase (EC 3.8.1.5), encoded by dia:Dtpsy_1592.
- Dutch liquid + H2O ⇌ 2-Chloroethanol + H+ + Cl- in the cytosol. 1,2-Dichloroethane halidohydrolase (EC 3.8.1.5), encoded by dia:Dtpsy_1592.
- trans-1,3-Dichloropropene + H2O ⇌ trans-3-Chloro-2-propene-1-ol + H+ + Cl- in the cytosol. trans-1,3-Dichloropropene chlorohydrolase (EC 3.8.1.5), encoded by dia:Dtpsy_1592.
- cis-3-Chloroallyl aldehyde + H2O → cis-3-Chloroacrylic acid + 3 H+ in the cytosol. rxn06890 (EC 1.2.1.3), encoded by euu:ADJ67_02120.
- 2-Chloroethanal + H2O + NAD ⇌ Chloroacetic acid + NADH + 2 H+ in the cytosol. Chloroacetaldehyde:NAD+ oxidoreductase (EC 1.2.1.-, 1.2.1.3), encoded by euu:ADJ67_02120.

Subsystem: Chloroalkane and chloroalkene degradation